# Metabolic pathways - Klebsiella sp. X13 (part 6 of 11)
KEGG pathway rao01100
Organism: Klebsiella sp. X13 (Prokaryotes > Bacteria > Enterobacteria > Klebsiella)
Projected from a reference pathway through KEGG orthologs, so not all of it need apply to this organism.

Arginine biosynthesis, ornithine => arginine (module M00844, complete in this genome):
3) N-(L-Arginino)succinate <=> L-Arginine + Fumarate. N-(L-Arginino)succinate <=> Fumarate + L-Arginine (R01086, EC 4.3.2.1). Catalysed by argininosuccinate lyase: DSD31_25120.

Cysteine biosynthesis, serine => cysteine (module M00021, complete in this genome):
1) L-Serine <=> O-Acetyl-L-serine. L-Serine + Acetyl-CoA <=> O-Acetyl-L-serine + CoA (R00586, EC 2.3.1.30). Catalysed by serine O-acetyltransferase: DSD31_00795.
2) O-Acetyl-L-serine + Hydrogen sulfide <=> L-Cysteine. O-Acetyl-L-serine + Hydrogen sulfide <=> L-Cysteine + Acetate (R00897, EC 2.5.1.47). Catalysed by cysteine synthase: DSD31_19745.

C10-C20 isoprenoid biosynthesis, bacteria (module M00364, complete in this genome):
1) Dimethylallyl diphosphate + Isopentenyl diphosphate <=> Geranyl diphosphate. Dimethylallyl diphosphate + Isopentenyl diphosphate <=> Diphosphate + Geranyl diphosphate (R01658, EC 2.5.1.1). Catalysed by farnesyl diphosphate synthase: DSD31_19940.
2) Geranyl diphosphate + Isopentenyl diphosphate <=> trans,trans-Farnesyl diphosphate. Geranyl diphosphate + Isopentenyl diphosphate <=> Diphosphate + trans,trans-Farnesyl diphosphate (R02003, EC 2.5.1.10). Catalysed by farnesyl diphosphate synthase: DSD31_19940.
3) trans,trans-Farnesyl diphosphate + Isopentenyl diphosphate <=> Geranylgeranyl diphosphate. Reaction R02061. No gene is listed for this step.

Glutathione biosynthesis, glutamate => glutathione (module M00118, complete in this genome):
1) L-Glutamate <=> gamma-L-Glutamyl-L-cysteine. ATP + L-Glutamate + L-Cysteine <=> ADP + Orthophosphate + gamma-L-Glutamyl-L-cysteine (R00894, EC 6.3.2.2). Catalysed by glutamate---cysteine ligase: gshA (DSD31_05625); glutamate---cysteine ligase / carboxylate-amine ligase: DSD31_18805.
2) gamma-L-Glutamyl-L-cysteine <=> Glutathione. ATP + gamma-L-Glutamyl-L-cysteine + Glycine <=> ADP + Orthophosphate + Glutathione (R00497, EC 6.3.2.3). Catalysed by glutathione synthase: DSD31_04045.

Phosphate acetyltransferase-acetate kinase pathway, acetyl-CoA => acetate (module M00579, complete in this genome):
1) Acetyl-CoA <=> Acetyl phosphate. Acetyl-CoA + Orthophosphate <=> CoA + Acetyl phosphate (R00230, EC 2.3.1.8). Catalysed by phosphate acetyltransferase: DSD31_07450; putative phosphotransacetylase: DSD31_10110, DSD31_22555.
2) Acetyl phosphate <=> Acetate. ATP + Acetate <=> ADP + Acetyl phosphate (R00315, EC 2.7.2.1). Catalysed by acetate kinase: DSD31_07455.

Glycogen degradation, glycogen => glucose-6P (module M00855, complete in this genome):
1) Starch <=> D-Glucose 1-phosphate. Starch + Orthophosphate <=> Amylose + D-Glucose 1-phosphate (R02111, EC 2.4.1.1). Catalysed by glycogen phosphorylase: DSD31_01805, DSD31_01835; 4-alpha-glucanotransferase: DSD31_01840; pullulanase: pulA (DSD31_21055); glycogen debranching enzyme: DSD31_01790.
2) D-Glucose 1-phosphate <=> D-Glucose 6-phosphate (R08639, EC 5.4.2.2). Catalysed by phosphoglucomutase: DSD31_18040.

Proline degradation, proline => glutamate (module M00970, complete in this genome):
1) L-Proline <=> (S)-1-Pyrroline-5-carboxylate. L-Proline + Quinone <=> (S)-1-Pyrroline-5-carboxylate + Hydroquinone (R01253, EC 1.5.5.2). Catalysed by RHH-type transcriptional regulator, proline utilization regulon repressor / proline dehydrogenase / delta 1-pyrroline-5-carboxylate dehydrogenase: DSD31_16080.
2) (S)-1-Pyrroline-5-carboxylate <=> L-Glutamate 5-semialdehyde. L-Glutamate 5-semialdehyde <=> (S)-1-Pyrroline-5-carboxylate + H2O (R03314). Non-enzymatic.
3) L-Glutamate 5-semialdehyde <=> L-Glutamate. L-Glutamate 5-semialdehyde + NADP+ + H2O <=> L-Glutamate + NADPH + H+ (R13148, EC 1.2.1.88). Catalysed by RHH-type transcriptional regulator, proline utilization regulon repressor / proline dehydrogenase / delta 1-pyrroline-5-carboxylate dehydrogenase: DSD31_16080.

UDP-ManNAcA biosynthesis, UDP-GlcNAc => UDP-ManNAcA (module M01014, complete in this genome):
1) UDP-N-acetyl-alpha-D-glucosamine <=> UDP-N-acetyl-D-mannosamine (R00420, EC 5.1.3.14). Catalysed by UDP-N-acetylglucosamine 2-epimerase (non-hydrolysing): DSD31_24940.
2) UDP-N-acetyl-D-mannosamine <=> UDP-N-acetyl-D-mannosaminouronate. UDP-N-acetyl-D-mannosamine + 2 NAD+ + H2O <=> UDP-N-acetyl-D-mannosaminouronate + 2 NADH + 2 H+ (R03317, EC 1.1.1.336). Catalysed by UDP-N-acetyl-D-mannosaminuronic acid dehydrogenase: DSD31_24935.

Reductive pentose phosphate cycle (Calvin cycle) (module M00165, partly present):
1) CO2 + D-Ribulose 1,5-bisphosphate <=> 3-Phospho-D-glycerate. Reaction R00024. No gene is listed for this step.
2) 3-Phospho-D-glycerate <=> 3-Phospho-D-glyceroyl phosphate. Reaction R01512 (DSD31_04185), as in step 7 of module M00001.
3) 3-Phospho-D-glyceroyl phosphate <=> D-Glyceraldehyde 3-phosphate. Reaction R01061 (gap, DSD31_15265), as in step 6 of module M00001.
4) D-Glyceraldehyde 3-phosphate <=> Glycerone phosphate. Reaction R01015 (DSD31_00560), as in step 5 of module M00001.
5) D-Glyceraldehyde 3-phosphate + Glycerone phosphate <=> D-Fructose 1,6-bisphosphate. Reaction R01068 (DSD31_04190, DSD31_25385, DSD31_08210, DSD31_13065), as in step 4 of module M00001.
6) D-Fructose 1,6-bisphosphate <=> D-Fructose 6-phosphate. Reaction R00762 (glpX, DSD31_23255), as in step 8 of module M00003.
7) D-Fructose 6-phosphate + D-Glyceraldehyde 3-phosphate <=> D-Erythrose 4-phosphate + D-Xylulose 5-phosphate. Reaction R01067 (tkt, DSD31_16895, DSD31_16900, DSD31_18630, DSD31_18635), as in step 8 of module M00004.
8) D-Erythrose 4-phosphate + Glycerone phosphate <=> Sedoheptulose 1,7-bisphosphate. Sedoheptulose 1,7-bisphosphate <=> Glycerone phosphate + D-Erythrose 4-phosphate (R01829, EC 4.1.2.13). Catalysed by fructose-bisphosphate aldolase, class II: DSD31_04190, DSD31_25385; fructose-bisphosphate aldolase, class I: DSD31_08210, DSD31_13065.
9) From the product of step 7: D-Erythrose 4-phosphate + D-Fructose 6-phosphate <=> Sedoheptulose 7-phosphate + D-Glyceraldehyde 3-phosphate. Reaction R08575 (tal), as in step 7 of module M00004.
10) From the product of step 8: Sedoheptulose 1,7-bisphosphate <=> Sedoheptulose 7-phosphate. Reaction R01845. No gene is listed for this step.
11) Sedoheptulose 7-phosphate + D-Glyceraldehyde 3-phosphate <=> D-Ribose 5-phosphate + D-Xylulose 5-phosphate. Reaction R01641 (tkt, DSD31_16895, DSD31_16900, DSD31_18630, DSD31_18635), as in step 6 of module M00004.
12) D-Ribose 5-phosphate <=> D-Ribulose 5-phosphate. Reaction R01056 (DSD31_04215, rpiB), as in step 5 of module M00004.
13) From the product of step 11: D-Xylulose 5-phosphate <=> D-Ribulose 5-phosphate. Reaction R01529 (DSD31_01995), as in step 4 of module M00004.
14) D-Ribulose 5-phosphate <=> D-Ribulose 1,5-bisphosphate. ATP + D-Ribulose 5-phosphate <=> ADP + D-Ribulose 1,5-bisphosphate (R01523, EC 2.7.1.19). Catalysed by phosphoribulokinase: DSD31_02080.

Reductive citrate cycle (Arnon-Buchanan cycle) (module M00173, partly present):
1) Acetyl-CoA <=> Pyruvate. Reaction R01196 (nifJ), as in the alternative to steps 1-3 of module M00307. Alternatively: Reaction R10866 (nifJ), as in the alternative to steps 1-3 of module M00307.
2) Pyruvate <=> Phosphoenolpyruvate. ATP + Pyruvate + H2O <=> AMP + Phosphoenolpyruvate + Orthophosphate (R00199, EC 2.7.9.2). Catalysed by pyruvate, water dikinase: DSD31_10565.
3) Phosphoenolpyruvate <=> Oxaloacetate. Orthophosphate + Oxaloacetate <=> H2O + Phosphoenolpyruvate + CO2 (R00345, EC 4.1.1.31). Catalysed by phosphoenolpyruvate carboxylase: DSD31_25145.
4) Oxaloacetate <=> (S)-Malate. Reaction R00342 (DSD31_02600), as in step 10 of module M00009.
5) (S)-Malate <=> Fumarate. Reaction R01082 (DSD31_10655, DSD31_11670, DSD31_11865, fumC), as in step 9 of module M00009.
6) Fumarate <=> Succinate. Reaction R02164 (DSD31_17910, DSD31_17905, DSD31_17920, DSD31_17915, DSD31_23630, DSD31_23635, DSD31_23640, DSD31_23645), as in step 8 of module M00009.
7) Succinate <=> Succinyl-CoA. Reaction R00405 (DSD31_17885, DSD31_17890), as in step 7 of module M00009.
8) Succinyl-CoA <=> 2-Oxoglutarate. Reaction R01197. No gene is listed for this step.
9) 2-Oxoglutarate <=> Isocitrate. Reaction R00267 (DSD31_15525), as in step 3 of module M00009.
10) Isocitrate <=> cis-Aconitate. Reaction R01900 (acnA, acnB), as in step 2 of module M00009.
11) cis-Aconitate <=> Citrate. Reaction R01325 (acnA, acnB), as in step 2 of module M00009.
12) Citrate <=> (3S)-Citryl-CoA. Reaction R01322. No gene is listed for this step.
13) (3S)-Citryl-CoA <=> Oxaloacetate + Acetyl-CoA. Reaction R00354. No gene is listed for this step.

Methylcitrate cycle (module M00982, partly present):
1) Oxaloacetate + Propanoyl-CoA <=> 2-Methylcitrate. Reaction R00931. No gene is listed for this step.
2) 2-Methylcitrate <=> 2-Methyl-trans-aconitate. Reaction R11263. No gene is listed for this step.
3) 2-Methyl-trans-aconitate <=> (Z)-But-2-ene-1,2,3-tricarboxylate. Reaction R11264. No gene is listed for this step.
4) (Z)-But-2-ene-1,2,3-tricarboxylate <=> (2S,3R)-3-Hydroxybutane-1,2,3-tricarboxylate. (2S,3R)-3-Hydroxybutane-1,2,3-tricarboxylate <=> (Z)-But-2-ene-1,2,3-tricarboxylate + H2O (R04425, EC 4.2.1.99). Catalysed by aconitate hydratase 2 / 2-methylisocitrate dehydratase: acnB; aconitate hydratase A / 2-methylisocitrate dehydratase: acnA.
5) (2S,3R)-3-Hydroxybutane-1,2,3-tricarboxylate <=> Succinate. (2S,3R)-3-Hydroxybutane-1,2,3-tricarboxylate <=> Pyruvate + Succinate (R00409, EC 4.1.3.30). Catalysed by isocitrate/methylisocitrate lyase: DSD31_24385.
6) Succinate <=> Fumarate. Reaction R02164 (DSD31_17910, DSD31_17905, DSD31_17920, DSD31_17915, DSD31_23630, DSD31_23635, DSD31_23640, DSD31_23645), as in step 8 of module M00009.
7) Fumarate <=> (S)-Malate. Reaction R01082 (DSD31_10655, DSD31_11670, DSD31_11865, fumC), as in step 9 of module M00009.
8) (S)-Malate <=> Oxaloacetate. Reaction R00342 (DSD31_02600), as in step 10 of module M00009. Alternatively: Reaction R00361 (mqo), as in step 10 of module M00009.

Pyrimidine degradation, uracil => beta-alanine, thymine => 3-aminoisobutanoate (module M00046, partly present):
1) Uracil <=> 5,6-Dihydrouracil. Reaction R00978 or R00977. No gene is listed for this step.
2) 5,6-Dihydrouracil <=> 3-Ureidopropionate. 5,6-Dihydrouracil + H2O <=> 3-Ureidopropionate (R02269, EC 3.5.2.2). Catalysed by dihydropyrimidinase: hydA (DSD31_11240).
3) 3-Ureidopropionate <=> beta-Alanine. 3-Ureidopropionate + H2O <=> beta-Alanine + CO2 + Ammonia (R00905, EC 3.5.1.6). Catalysed by beta-ureidopropionase / N-carbamoyl-L-amino-acid hydrolase: DSD31_18770, DSD31_19130.
4) New starting compound: Thymine <=> (R)-5,6-Dihydrothymine. Reaction R01415 or R11026. No gene is listed for this step.
5) (R)-5,6-Dihydrothymine <=> (R)-3-Ureidoisobutyrate. (R)-5,6-Dihydrothymine + H2O <=> (R)-3-Ureidoisobutyrate (R03055, EC 3.5.2.2). Catalysed by dihydropyrimidinase: hydA.
6) (R)-3-Ureidoisobutyrate <=> (R)-3-Amino-2-methylpropanoate. (R)-3-Ureidoisobutyrate + H2O <=> (R)-3-Amino-2-methylpropanoate + CO2 + Ammonia (R04666, EC 3.5.1.6). Catalysed by beta-ureidopropionase / N-carbamoyl-L-amino-acid hydrolase: DSD31_18770, DSD31_19130.

Purine degradation, xanthine => urea (module M00546, partly present):
1) Xanthine <=> Urate. Reaction R02103 or R02107. No gene is listed for this step.
2) Urate <=> 5-Hydroxyisourate. Urate + NADH + H+ + Oxygen <=> 5-Hydroxyisourate + NAD+ + H2O (R09514, EC 1.14.13.113). Catalysed by FAD-dependent urate hydroxylase: hpxO (DSD31_16360).
3) 5-Hydroxyisourate <=> 5-Hydroxy-2-oxo-4-ureido-2,5-dihydro-1H-imidazole-5-carboxylate. 5-Hydroxyisourate + H2O <=> 5-Hydroxy-2-oxo-4-ureido-2,5-dihydro-1H-imidazole-5-carboxylate (R06601, EC 3.5.2.17). Catalysed by 5-hydroxyisourate hydrolase: uraH (DSD31_05970), uraH (DSD31_16350).
4) 5-Hydroxy-2-oxo-4-ureido-2,5-dihydro-1H-imidazole-5-carboxylate <=> (S)-Allantoin. 5-Hydroxy-2-oxo-4-ureido-2,5-dihydro-1H-imidazole-5-carboxylate <=> (S)-Allantoin + CO2 (R06604, EC 4.1.1.97). Catalysed by 2-oxo-4-hydroxy-4-carboxy-5-ureidoimidazoline decarboxylase: uraD (DSD31_16355).
5) (S)-Allantoin <=> Allantoate. (S)-Allantoin + H2O <=> Allantoate (R02425, EC 3.5.2.5). Catalysed by allantoinase: puuE (DSD31_16325).
6) Allantoate <=> Urea. Reaction R02422. No gene is listed for this step.

Cysteine biosynthesis, methionine => cysteine (module M00609, partly present):
1) L-Methionine <=> S-Adenosyl-L-methionine. Reaction R00177 (DSD31_04070, DSD31_10035), as in step 1 of module M00034.
2) S-Adenosyl-L-methionine <=> S-Adenosyl-L-homocysteine. Reaction R10404. No gene is listed for this step.
3) S-Adenosyl-L-homocysteine <=> S-Ribosyl-L-homocysteine. S-Adenosyl-L-homocysteine + H2O <=> S-Ribosyl-L-homocysteine + Adenine (R00194, EC 3.2.2.9). Catalysed by adenosylhomocysteine nucleosidase: mtnN.
4) S-Ribosyl-L-homocysteine <=> L-Homocysteine. S-Ribosyl-L-homocysteine <=> (S)-4,5-Dihydroxypentane-2,3-dione + L-Homocysteine (R01291, EC 4.4.1.21). Catalysed by S-ribosylhomocysteine lyase: DSD31_05630.
5) L-Homocysteine <=> L-Cystathionine. Reaction R10305. No gene is listed for this step.
6) L-Cystathionine <=> L-Cysteine. L-Cystathionine + H2O <=> L-Cysteine + Ammonia + 2-Oxobutanoate (R01001, EC 4.4.1.1). Catalysed by cystathionine gamma-lyase: DSD31_03770, DSD31_23775.

Lysine degradation, bacteria, L-lysine => succinate (module M00956, partly present):
1) L-Lysine <=> Cadaverine. L-Lysine <=> Cadaverine + CO2 (R00462, EC 4.1.1.18). Catalysed by lysine decarboxylase: DSD31_19215, DSD31_20850.
2) Cadaverine <=> 5-Aminopentanal. Cadaverine + 2-Oxoglutarate <=> 5-Aminopentanal + L-Glutamate (R12214, EC 2.6.1.82). Catalysed by putrescine aminotransferase: ygjG (DSD31_03330).
3) 5-Aminopentanal <=> 5-Aminopentanoate. 5-Aminopentanal + NAD+ + H2O <=> 5-Aminopentanoate + NADH + H+ (R12215, EC 1.2.1.19). Catalysed by aminobutyraldehyde dehydrogenase: patD (DSD31_13715).
4) 5-Aminopentanoate <=> 5-Oxopentanoate. Reaction R02274. No gene is listed for this step.
5) 5-Oxopentanoate <=> Glutarate. 5-Oxopentanoate + NAD+ + H2O <=> Glutarate + NADH + H+ (R02401, EC 1.2.1.20). Catalysed by succinate-semialdehyde dehydrogenase / glutarate-semialdehyde dehydrogenase: DSD31_20555, DSD31_22310.
6) Glutarate + 2-Oxoglutarate <=> (S)-2-Hydroxyglutarate + Succinate. Reaction R12216. No gene is listed for this step.
7) (S)-2-Hydroxyglutarate <=> 2-Oxoglutarate. Reaction R12217. No gene is listed for this step.

Adenine ribonucleotide degradation, AMP => Urate (module M00958, partly present):
1) AMP <=> IMP. Reaction R00181. No gene is listed for this step.
2) IMP <=> Inosine. IMP + H2O <=> Inosine + Orthophosphate (R01126, EC 3.1.3.5, 3.1.3.-). Catalysed by 5'-nucleotidase: DSD31_18115; 5'/3'-nucleotidase: DSD31_05270, surE (DSD31_22680); 5'-nucleotidase / UDP-sugar diphosphatase: DSD31_19490; GMP/IMP 5'-nucleotidase: DSD31_01920.
3) From the substrate of step 1: AMP <=> Adenosine. AMP + H2O <=> Adenosine + Orthophosphate (R00183, EC 3.1.3.5). Catalysed by 5'-nucleotidase: DSD31_18115; 5'/3'-nucleotidase: DSD31_05270, surE; 5'-nucleotidase / UDP-sugar diphosphatase: DSD31_19490.
4) Adenosine <=> Inosine. Adenosine + H2O <=> Inosine + Ammonia (R01560, EC 3.5.4.4). Catalysed by adenosine deaminase: DSD31_11600; purine-nucleoside/S-methyl-5'-thioadenosine phosphorylase / adenosine deaminase: DSD31_06260, DSD31_10740.
5) Inosine <=> Hypoxanthine. Inosine + Orthophosphate <=> Hypoxanthine + alpha-D-Ribose 1-phosphate (R01863, EC 2.4.2.1). Catalysed by purine-nucleoside phosphorylase: deoD (DSD31_21980); purine-nucleoside/S-methyl-5'-thioadenosine phosphorylase / adenosine deaminase: DSD31_06260, DSD31_10740; purine/pyrimidine-nucleoside phosphorylase: DSD31_20140.
6) Hypoxanthine <=> Xanthine. Reaction R01768 or R01769. No gene is listed for this step.
7) Xanthine <=> Urate. Reaction R02103 or R02107. No gene is listed for this step.

GABA (gamma-Aminobutyrate) shunt (module M00027, partly present):
1) L-Glutamate <=> 4-Aminobutanoate. Reaction R00261. No gene is listed for this step.
2) 4-Aminobutanoate <=> Succinate semialdehyde. 4-Aminobutanoate + 2-Oxoglutarate <=> Succinate semialdehyde + L-Glutamate (R01648, EC 2.6.1.19). Catalysed by 4-aminobutyrate aminotransferase: DSD31_01645.
3) Succinate semialdehyde <=> Succinate. Succinate semialdehyde + NAD+ + H2O <=> Succinate + NADH + H+ (R00713, EC 1.2.1.16, 1.2.1.24). Catalysed by succinate-semialdehyde dehydrogenase / glutarate-semialdehyde dehydrogenase: DSD31_20555, DSD31_22310; succinate-semialdehyde dehydrogenase: DSD31_12600. Alternatively: Succinate semialdehyde + NADP+ + H2O <=> Succinate + NADPH + H+ (R00714, EC 1.2.1.16, 1.2.1.79). Catalysed by succinate-semialdehyde dehydrogenase / glutarate-semialdehyde dehydrogenase: DSD31_20555, DSD31_22310; succinate-semialdehyde dehydrogenase: DSD31_12600.

C1-unit interconversion, prokaryotes (module M00140, partly present):
1) Tetrahydrofolate <=> 5,10-Methylenetetrahydrofolate. 5,10-Methylenetetrahydrofolate + Glycine + H2O <=> Tetrahydrofolate + L-Serine (R00945, EC 2.1.2.1). Catalysed by glycine hydroxymethyltransferase: DSD31_06475.
2) 5,10-Methylenetetrahydrofolate <=> 5,10-Methenyltetrahydrofolate. 5,10-Methylenetetrahydrofolate + NADP+ <=> 5,10-Methenyltetrahydrofolate + NADPH (R01220, EC 1.5.1.5). Catalysed by methylenetetrahydrofolate dehydrogenase (NADP+) / methenyltetrahydrofolate cyclohydrolase: DSD31_19345.
3) 5,10-Methenyltetrahydrofolate <=> 10-Formyltetrahydrofolate. 5,10-Methenyltetrahydrofolate + H2O <=> 10-Formyltetrahydrofolate + H+ (R01655, EC 3.5.4.9). Catalysed by methylenetetrahydrofolate dehydrogenase (NADP+) / methenyltetrahydrofolate cyclohydrolase: DSD31_19345.
4) 10-Formyltetrahydrofolate <=> Tetrahydrofolate. Reaction R00943. No gene is listed for this step.

Isoleucine biosynthesis, pyruvate => 2-oxobutanoate (module M00535, partly present):
1) Pyruvate <=> (R)-2-Methylmalate. Reaction R07399. No gene is listed for this step.
2) (R)-2-Methylmalate <=> 2-Methylmaleate. (R)-2-Methylmalate <=> 2-Methylmaleate + H2O (R03896, EC 4.2.1.35). Catalysed by 3-isopropylmalate/(R)-2-methylmalate dehydratase large subunit: leuC; 3-isopropylmalate/(R)-2-methylmalate dehydratase small subunit: leuD.
3) 2-Methylmaleate <=> D-erythro-3-Methylmalate. 2-Methylmaleate + H2O <=> D-erythro-3-Methylmalate (R03898, EC 4.2.1.35). Catalysed by 3-isopropylmalate/(R)-2-methylmalate dehydratase large subunit: leuC; 3-isopropylmalate/(R)-2-methylmalate dehydratase small subunit: leuD.
4) D-erythro-3-Methylmalate <=> 2-Oxobutanoate. 2-Oxobutanoate + CO2 + NADH + H+ <=> D-erythro-3-Methylmalate + NAD+ (R00994, EC 1.1.1.85). Catalysed by 3-isopropylmalate dehydrogenase: leuB.

Guanine ribonucleotide degradation, GMP => Urate (module M00959, partly present):
1) GMP <=> Guanosine. GMP + H2O <=> Guanosine + Orthophosphate (R01227, EC 3.1.3.5, 3.1.3.-). Catalysed by 5'-nucleotidase: DSD31_18115; 5'/3'-nucleotidase: DSD31_05270, surE; 5'-nucleotidase / UDP-sugar diphosphatase: DSD31_19490; GMP/IMP 5'-nucleotidase: DSD31_01920.
2) Guanosine <=> Guanine. Guanosine + Orthophosphate <=> Guanine + alpha-D-Ribose 1-phosphate (R02147, EC 2.4.2.1). Catalysed by purine-nucleoside phosphorylase: deoD; purine-nucleoside/S-methyl-5'-thioadenosine phosphorylase / adenosine deaminase: DSD31_06260, DSD31_10740; purine/pyrimidine-nucleoside phosphorylase: DSD31_20140.
3) Guanine <=> Xanthine. Guanine + H2O <=> Xanthine + Ammonia (R01676, EC 3.5.4.3). Catalysed by guanine deaminase: DSD31_07160, guaD (DSD31_16345).
4) Xanthine <=> Urate. Reaction R02103 or R02107. No gene is listed for this step.

GDP-DDmanHep biosynthesis, sedoheptulose-7P => GDP-DDmanHep (module M01028, partly present):
1) Sedoheptulose 7-phosphate <=> D-glycero-alpha-D-manno-Heptose 7-phosphate (R09769, EC 5.3.1.28). Catalysed by D-sedoheptulose 7-phosphate isomerase: DSD31_20650.
2) D-glycero-alpha-D-manno-Heptose 7-phosphate <=> D-glycero-alpha-D-manno-Heptose 1,7-bisphosphate. Reaction R09770. No gene is listed for this step.
3) D-glycero-alpha-D-manno-Heptose 1,7-bisphosphate <=> D-glycero-alpha-D-manno-Heptose 1-phosphate. D-glycero-alpha-D-manno-Heptose 1,7-bisphosphate + H2O <=> D-glycero-alpha-D-manno-Heptose 1-phosphate + Orthophosphate (R09771, EC 3.1.3.83). Catalysed by D-glycero-D-manno-heptose 1,7-bisphosphate phosphatase: DSD31_20780.
4) D-glycero-alpha-D-manno-Heptose 1-phosphate <=> GDP-D-glycero-alpha-D-manno-heptose. Reaction R09772. No gene is listed for this step.

Further reactions:
3-Hydroxypropionyl-CoA <=> Propenoyl-CoA. 3-Hydroxypropionyl-CoA <=> Propenoyl-CoA + H2O (R03045, EC 4.2.1.17). Catalysed by enoyl-CoA hydratase: DSD31_14145; 3-hydroxyacyl-CoA dehydrogenase / enoyl-CoA hydratase / 3-hydroxybutyryl-CoA epimerase: fadJ; 3-hydroxyacyl-CoA dehydrogenase / enoyl-CoA hydratase / 3-hydroxybutyryl-CoA epimerase / enoyl-CoA isomerase: fadB.
Propenoyl-CoA <=> Propanoyl-CoA. Propanoyl-CoA + NADP+ <=> Propenoyl-CoA + NADPH + H+ (R00919, EC 1.3.1.-). Catalysed by acrylyl-CoA reductase (NADPH): DSD31_02510.
2-Hydroxymuconate <=> gamma-Oxalocrotonate (R03966, EC 5.3.2.6). Catalysed by 4-oxalocrotonate tautomerase: pptA (DSD31_13530), DSD31_22760.
2-Hydroxy-5-methyl-cis,cis-muconate <=> 2-Oxo-5-methyl-cis-muconate (R05389, EC 5.3.2.6). Catalysed by 4-oxalocrotonate tautomerase: pptA, DSD31_22760.
Propanal <=> Propanoyl-CoA. Propanal + NAD+ + CoA <=> Propanoyl-CoA + NADH + H+ (R09097, EC 1.2.1.87). Catalysed by propionaldehyde dehydrogenase: DSD31_10070.
3-Oxo-OPC8-CoA <=> OPC6-CoA. OPC6-CoA + Acetyl-CoA <=> CoA + 3-Oxo-OPC8-CoA (R07891, EC 2.3.1.16). Catalysed by acetyl-CoA acyltransferase: fadI, fadA.
3-Oxo-OPC6-CoA <=> OPC4-CoA. OPC4-CoA + Acetyl-CoA <=> CoA + 3-Oxo-OPC6-CoA (R07895, EC 2.3.1.16). Catalysed by acetyl-CoA acyltransferase: fadI, fadA.
3-Oxo-OPC4-CoA <=> (+)-7-Isojasmonic acid CoA. (+)-7-Isojasmonic acid CoA + Acetyl-CoA <=> CoA + 3-Oxo-OPC4-CoA (R07899, EC 2.3.1.16). Catalysed by acetyl-CoA acyltransferase: fadI, fadA.
2-Oxoglutarate <=> L-Glutamate. L-Glutamate + NADP+ + H2O <=> 2-Oxoglutarate + Ammonia + NADPH + H+ (R00248, EC 1.4.1.13, 1.4.1.3, 1.4.1.4). Catalysed by glutamate dehydrogenase (NAD(P)+): DSD31_14060; glutamate dehydrogenase (NADP+): DSD31_15195; glutamate synthase (NADPH) large chain: DSD31_02710; glutamate synthase (NADPH) small chain: DSD31_02705.
trans-Anhydromevalonate 5-phosphate <=> Isopentenyl phosphate. trans-Anhydromevalonate 5-phosphate <=> Isopentenyl phosphate + CO2 (R12895, EC 4.1.1.126). Catalysed by flavin prenyltransferase: DSD31_07360.
5-Methylphenazine-1-carboxylate <=> Pyocyanine. 5-Methylphenazine-1-carboxylate + NADH + Oxygen <=> Pyocyanine + NAD+ + CO2 + H2O (R11346, EC 1.14.13.218). Catalysed by 5-methylphenazine-1-carboxylate 1-monooxygenase: DSD31_13210.
L-Lysine <=> D-Lysine (R00460, EC 5.1.1.10). Catalysed by amino-acid racemase: DSD31_04770.
Delta1-Piperideine-2-carboxylate <=> L-Pipecolate. L-Pipecolate + NADP+ <=> Delta1-Piperideine-2-carboxylate + NADPH + H+ (R02203, EC 1.5.1.21). Catalysed by delta1-piperideine-2-carboxylate reductase: DSD31_22180.
L-2-Aminoadipate <=> 2-Oxoadipate. L-2-Aminoadipate + 2-Oxoglutarate <=> 2-Oxoadipate + L-Glutamate (R01939, EC 2.6.1.39). Catalysed by 2-aminoadipate transaminase: DSD31_03705.
2-Oxoadipate <=> (R)-2-Hydroxyglutarate. 2-Oxoadipate + Oxygen <=> (R)-2-Hydroxyglutarate + CO2 (R13011, EC 1.13.11.93). Catalysed by 2-oxoadipate dioxygenase/decarboxylase: DSD31_13895.
(R)-2-Hydroxyglutarate <=> 2-Oxoglutarate (R13036, EC 1.1.-.-). Catalysed by (R)-2-hydroxyglutarate dehydrogenase: DSD31_10580.
Hydroxypyruvate <=> D-Glycerate. D-Glycerate + NAD+ <=> Hydroxypyruvate + NADH + H+ (R01388, EC 1.1.1.81). Catalysed by glyoxylate/hydroxypyruvate/2-ketogluconate reductase: DSD31_01075; glyoxylate/hydroxypyruvate reductase: DSD31_05905, DSD31_16000.
D-Glycerate <=> 2-Phospho-D-glycerate. D-Glycerate + ATP <=> 2-Phospho-D-glycerate + ADP (R08572, EC 2.7.1.165). Catalysed by glycerate 2-kinase: garK (DSD31_03135), DSD31_05130, DSD31_08775.
2-Phosphoglycolate <=> Glycolate. 2-Phosphoglycolate + H2O <=> Glycolate + Orthophosphate (R01334, EC 3.1.3.18). Catalysed by phosphoglycolate phosphatase: DSD31_02000.
Glyoxylate + L-Glutamate <=> 2-Oxoglutarate + Glycine. Glycine + 2-Oxoglutarate <=> Glyoxylate + L-Glutamate (R00372, EC 2.6.1.-). Catalysed by 2-aminoadipate transaminase: DSD31_03705.
Glyoxylate <=> Glycine. L-Alanine + Glyoxylate <=> Pyruvate + Glycine (R00369, EC 2.6.1.-). Catalysed by 2-aminoadipate transaminase: DSD31_03705.
Hydroxypyruvate <=> D-Glycerate. D-Glycerate + NADP+ <=> Hydroxypyruvate + NADPH + H+ (R01392, EC 1.1.1.79, 1.1.1.81). Catalysed by glyoxylate/hydroxypyruvate/2-ketogluconate reductase: DSD31_01075; glyoxylate/hydroxypyruvate reductase: DSD31_05905, DSD31_16000.
Uridine <=> alpha-D-Ribose 1-phosphate. Uridine + Orthophosphate <=> Uracil + alpha-D-Ribose 1-phosphate (R01876, EC 2.4.2.2, 2.4.2.3). Catalysed by uridine phosphorylase: DSD31_24740; purine/pyrimidine-nucleoside phosphorylase: DSD31_20140.
D-Ribulose 1-phosphate <=> Glycerone phosphate. D-Ribulose 1-phosphate <=> Glycerone phosphate + Glycolaldehyde (R12696, EC 4.1.2.17). Catalysed by L-fuculose-phosphate aldolase: fucA (DSD31_05010).
Xylitol <=> D-Xylulose. Xylitol + NAD+ <=> D-Xylulose + NADH + H+ (R01896, EC 1.1.1.14). Catalysed by L-iditol 2-dehydrogenase: DSD31_02625.
D-Xylulose <=> D-Xylulose 5-phosphate. ATP + D-Xylulose <=> ADP + D-Xylulose 5-phosphate (R01639, EC 2.7.1.17). Catalysed by xylulokinase: DSD31_01010, xylB (DSD31_08245).
p-Tolualdehyde <=> Toluate. p-Tolualdehyde + NADP+ + H2O <=> Toluate + NADPH + H+ (R05289, EC 1.2.1.28). Catalysed by benzaldehyde dehydrogenase (NAD): DSD31_13675.
2-Methylbenzaldehyde <=> o-Toluate. 2-Methylbenzaldehyde + NADP+ + H2O <=> o-Toluate + NADPH + H+ (R05663, EC 1.2.1.28). Catalysed by benzaldehyde dehydrogenase (NAD): DSD31_13675.
3-Methylbenzaldehyde <=> m-Methylbenzoate. 3-Methylbenzaldehyde + NADP+ + H2O <=> m-Methylbenzoate + NADPH + H+ (R05664, EC 1.2.1.28). Catalysed by benzaldehyde dehydrogenase (NAD): DSD31_13675.
Coproporphyrin III <=> Fe-coproporphyrin III. Fe-coproporphyrin III + 2 H+ <=> Coproporphyrin III + Fe2+ (R11329, EC 4.99.1.9). Catalysed by protoporphyrin/coproporphyrin ferrochelatase: DSD31_19510.
L-Formylkynurenine <=> L-Kynurenine. L-Formylkynurenine + H2O <=> Formate + L-Kynurenine (R01959, EC 3.5.1.9). Catalysed by arylformamidase: DSD31_19255.
L-Leucine <=> 4-Methyl-2-oxopentanoate. L-Leucine + 2-Oxoglutarate <=> 4-Methyl-2-oxopentanoate + L-Glutamate (R01090, EC 2.6.1.42). Catalysed by branched-chain amino acid aminotransferase: ilvE.
D-Fructose 6-phosphate <=> D-Mannose 6-phosphate. D-Mannose 6-phosphate <=> D-Fructose 6-phosphate (R00772, EC 5.3.1.8). Catalysed by mannose-6-phosphate isomerase: DSD31_11665.
L-Galactose <=> L-Galactono-1,4-lactone. L-Galactose + NAD+ <=> L-Galactono-1,4-lactone + NADH + H+ (R07675, EC 1.1.1.122). Catalysed by D-threo-aldose 1-dehydrogenase: DSD31_08740.
Oxaloacetate <=> L-Aspartate. L-Aspartate + 2-Oxoglutarate <=> Oxaloacetate + L-Glutamate (R00355, EC 2.6.1.1). Catalysed by aspartate aminotransferase: DSD31_16745.
Pyruvate <=> L-Alanine. L-Alanine + 2-Oxoglutarate <=> Pyruvate + L-Glutamate (R00258, EC 2.6.1.2). Catalysed by alanine-synthesizing transaminase: DSD31_07485.
N-Acetyl-L-citrulline <=> L-Citrulline. N-Acetyl-L-citrulline + H2O <=> Acetate + L-Citrulline (R09107, EC 3.5.1.16). Catalysed by acetylornithine deacetylase: argE, DSD31_25140.
Anthraniloyl-CoA <=> 2-Methylquinolin-4-ol. Anthraniloyl-CoA + 2 Malonyl-CoA <=> 2-Methylquinolin-4-ol + 3 CO2 + 3 CoA (R12049, EC 2.3.1.-). Catalysed by acyl carrier protein: DSD31_01550, DSD31_01555, DSD31_15810.
Indoleglycerol phosphate <=> Indole. Indoleglycerol phosphate <=> Indole + D-Glyceraldehyde 3-phosphate (R02340, EC 4.2.1.20). Catalysed by tryptophan synthase alpha chain: DSD31_14960; tryptophan synthase beta chain: trpB.
Acetate <=> Acetyl-CoA. ATP + Acetate + CoA <=> AMP + Diphosphate + Acetyl-CoA (R00235, EC 6.2.1.1). Catalysed by acetyl-CoA synthetase: acs (DSD31_23980).
L-Gulonate <=> L-Gulono-1,4-lactone. L-Gulono-1,4-lactone + H2O <=> L-Gulonate (R02933, EC 3.1.1.17). Catalysed by gluconolactonase: DSD31_00930.
CO2 <=> Formate. CO2 + Hydrogen <=> Formate (R12754, EC 1.17.98.5). Catalysed by formate dehydrogenase (hydrogenase) / hydrogen-dependent carbon dioxide reductase: DSD31_10845, DSD31_11190, DSD31_23960.
5,10-Methylenetetrahydrofolate <=> 5-Methyltetrahydrofolate. 5-Methyltetrahydrofolate + NAD+ <=> 5,10-Methylenetetrahydrofolate + NADH + H+ (R07168, EC 1.5.1.54). Catalysed by methylenetetrahydrofolate reductase (NADH): DSD31_25170.
Thiamin monophosphate <=> Thiamine. Thiamin monophosphate + H2O <=> Thiamine + Orthophosphate (R02135, EC 3.1.3.1, 3.1.3.100). Catalysed by alkaline phosphatase: DSD31_20180; ribosome biogenesis GTPase / thiamine phosphate phosphatase: DSD31_23610.
2-trans,6-trans-Farnesal <=> Farnesoic acid. 2-trans,6-trans-Farnesal + NAD+ + H2O <=> Farnesoic acid + NADH + H+ (R08146, EC 1.2.1.3). Catalysed by aldehyde dehydrogenase (NAD+): DSD31_07430.
L-Threonine <=> 2-Oxobutanoate. L-Threonine <=> 2-Oxobutanoate + Ammonia (R00996, EC 4.3.1.19). Catalysed by threonine dehydratase: DSD31_09905, DSD31_14415, ilvA (DSD31_25005).
